Exchange and demand reactions in Mycoplasma yeatsii GM274B
Subsystem of KBase model GCF_000875755.1, a genome-scale metabolic model of Mycoplasma yeatsii GM274B. It holds 59 reactions.

Boundary reactions, extracellular space, leaves the system: CO2; Gly-Gln; L-Arginine; Gly-Tyr; Gly-Phe; Riboflavin; Ornithine; ala-L-asp-L; Gly-Leu; Gly-Cys; ala-L-glu-L; Salicin; Sorbitol; Dulcose; D-Mannose; Hg2+; gly-glu-L; D-Mannitol; Sucrose; met-L-ala-L; Maltose; Ala-His; Ursin; Gly-Met; Cys-Gly; Spermidine; ala-L-Thr-L; Ala-Gln; Cd2+; gly-pro-L; L-alanylglycine; Ala-Leu; chromate; Glycerol; gly-asn-L; GLUM; gly-asp-L; Putrescine; Pb; N-Acetyl-D-glucosamine; TRHL; D-Fructose.
Boundary reactions, extracellular space, both ways: Co2+; Mg; Mn2+; Zn2+; Cl-; fe3; D-Glucose; NH3; Phosphate; Ca2+; K+; O2; H+; H2O; Cu2+; Sulfate.
Boundary reactions, cytosol, leaves the system: Biomass.